One subsystem of CH (cumbof/muODE), a genome-scale metabolic model of an organism or community that the file does not name: 16 reactions and 4 genes.

- NAD + D-erythro-3-Methylmalate -> CO2 + NADH + 2-Oxobutyrate in the cytosol. (2R,3S)-3-methylmalate:NAD+ oxidoreductase (EC 1.1.1.85), encoded by CP036523_1_1920.
- 2-Hydroxyethyl-ThPP + 2-Oxobutyrate <-> TPP + 2-Aceto-2-hydroxybutanoate in the cytosol. (S)-2-Aceto-2-hydroxybutanoate pyruvate-lyase (carboxylating) (EC 2.2.1.6), encoded by CP036523_1_1974.
- H+ + Pyruvate + TPP -> CO2 + 2-Hydroxyethyl-ThPP in the cytosol. pyruvate:thiamin diphosphate acetaldehydetransferase (decarboxylating) (EC 2.2.1.6), encoded by CP036523_1_1974.
- ALCTT + TPP <-> Pyruvate + 2-Hydroxyethyl-ThPP in the cytosol. 2-Acetolactate pyruvate-lyase (carboxylating) (EC 2.2.1.6), encoded by CP036523_1_1974.
- H+ + 2 Pyruvate -> CO2 + ALCTT in the cytosol. pyruvate:pyruvate acetaldehydetransferase (decarboxylating) (EC 2.2.1.6), encoded by CP036523_1_1974.
- H+ + Pyruvate + 2-Oxobutyrate -> CO2 + 2-Aceto-2-hydroxybutanoate in the cytosol. pyruvate:2-oxobutanoate acetaldehydetransferase (decarboxylating) (EC 2.2.1.6), encoded by CP036523_1_1974.
- H+ + NADPH + 2-Aceto-2-hydroxybutanoate <-> NADP + 2,3-Dihydroxy-3-methylvalerate in the cytosol. ketol-acid reductoisomerase (2-Acetolactate) (EC 1.1.1.86), encoded by CP036523_1_1976.
- 2,3-Dihydroxy-3-methylvalerate -> H2O + 3MOP in the cytosol. (R)-2,3-Dihydroxy-3-methylpentanoate hydro-lyase (EC 4.2.1.9), encoded by CP036523_1_1975.
- 2-Oxoglutarate + L-Isoleucine <-> L-Glutamate + 3MOP in the cytosol. L-Isoleucine:2-oxoglutarate aminotransferase (EC 2.6.1.42), no gene assigned.
- 2-Oxoglutarate + L-Leucine <-> L-Glutamate + 4MOP in the cytosol. L-Leucine:2-oxoglutarate aminotransferase (EC 2.6.1.42), no gene assigned.
- 2-Oxoglutarate + L-Valine <-> L-Glutamate + 3-Methyl-2-oxobutanoate in the cytosol. L-Valine:2-oxoglutarate aminotransferase (EC 2.6.1.42), no gene assigned.
- 2,3-Dihydroxy-3-methylvalerate -> H2O + (R)-2-Oxo-3-methylpentanoate in the cytosol. dihydroxy-acid dehydratase (2,3-dihydroxy-3-methylpentanoate) (EC 4.2.1.9), encoded by CP036523_1_1975.
- H+ + 2 Pyruvate -> CO2 + (2S)-2-hydroxy-2-methyl-3-oxobutanoate in the cytosol. pyruvate:pyruvate acetaldehydetransferase (decarboxylating) (EC 2.2.1.6), encoded by CP036523_1_1974.
- TPP + (2S)-2-hydroxy-2-methyl-3-oxobutanoate <-> Pyruvate + 2-Hydroxyethyl-ThPP in the cytosol. (S)-2-Acetolactate pyruvate-lyase (carboxylating) (EC 2.2.1.6), encoded by CP036523_1_1974.
- 2,3-Dihydroxy-isovalerate -> H2O + 3-Methyl-2-oxobutanoate in the cytosol. 2,3-Dihydroxy-3-methylbutanoate hydro-lyase (EC 4.2.1.9), encoded by CP036523_1_1975.
- (2R)-2,3-dihydroxy-3-methylbutanoate -> H2O + 3-Methyl-2-oxobutanoate in the cytosol. (R)-2,3-Dihydroxy-3-methylbutanoate hydro-lyase (EC 4.2.1.9), encoded by CP036523_1_1975.

Genes: CP036523_1_1974, CP036523_1_1920, CP036523_1_1975, CP036523_1_1976

Subsystem: L-isoleucine biosynthesis II